Two-component system - Lysinibacillus sp. Ag94
KEGG pathway lyq02020
Organism: Lysinibacillus sp. Ag94 (Prokaryotes > Bacteria > Bacilli > Lysinibacillus)
The steps and any description are KEGG's general ones. This genome's genes are matched to them by orthology.
Only part of this genome's gene assignments is listed here.
Class: Environmental Information Processing > Signal transduction

Interactions and regulation (reference wiring, genes placed by orthology)
- Key: -> activation, -| inhibition, => induced expression, =| repressed expression, --- binding, -+- dissociation, ..> indirect effect, -/- lost interaction, ... state change.
- Potassium cation -> MY533_14500 [kdpD]
- walK -> yycF (phosphorylation)
- MY533_20175 [mcp]/MY533_21700 [mcp] -> MY533_03275 [cheV] (phosphorylation)

Genes
- MY533_01830: acetyl-CoA C-acetyltransferase [K00626; EC 2.3.1.9]
- kdpA (MY533_14495): potassium-transporting ATPase potassium-binding subunit [K01546]
- kdpB (MY533_14490): potassium-transporting ATPase ATP-binding subunit [K01547; EC 7.2.2.6]
- kdpC (MY533_14485): potassium-transporting ATPase KdpC subunit [K01548]
- wecB (MY533_01980): UDP-N-acetylglucosamine 2-epimerase (non-hydrolysing) [K01791; EC 5.1.3.14]
- glnA (MY533_05305): glutamine synthetase [K01915; EC 6.3.1.2]
- glnA (MY533_05725): glutamine synthetase [K01915; EC 6.3.1.2]
- comX (MY533_13835): competence protein ComX [K02253]
- comX (MY533_20035): competence protein ComX [K02253]
- dnaA (MY533_22025): chromosomal replication initiator protein [K02313]
- flgM (MY533_02405): negative regulator of flagellin synthesis FlgM [K02398]
- motA (MY533_18920): chemotaxis protein MotA [K02556]
- rpoN (MY533_05885): RNA polymerase sigma-54 factor [K03092]
- dltA (MY533_18420): D-alanine--poly(phosphoribitol) ligase subunit 1 [K03367; EC 6.1.1.13]
- MY533_20175: methyl-accepting chemotaxis protein [K03406]
- MY533_21700: methyl-accepting chemotaxis protein [K03406]
- MY533_03275: chemotaxis protein [K03415]
- csrA (MY533_02435): carbon storage regulator [K03563]
- dltB (MY533_18425): D-alanyl-lipoteichoic acid biosynthesis protein DltB [K03739]
- dltD (MY533_18435): D-alanine transfer protein [K03740]
- MY533_14500: sensor histidine kinase KdpD [K07646; EC 2.7.13.3]
- walK (MY533_21885): two-component system, OmpR family, sensor histidine kinase VicK [K07652; EC 2.7.13.3]
- yycF (MY533_21890): two-component system, OmpR family, response regulator VicR [K07668]
- MY533_19460: response regulator transcription factor [K07693]
- spo0A (MY533_13555): two-component system, response regulator, stage 0 sporulation protein A [K07699]
- liaF (MY533_05515): lia operon protein LiaF [K11622]
- dltC (MY533_18430): D-alanine--poly(phosphoribitol) ligase subunit 2 [K14188; EC 6.1.1.13]
- mprF (MY533_03475): phosphatidylglycerol lysyltransferase [K14205; EC 2.3.2.3]
- MY533_10435: HAMP domain-containing histidine kinase [K18940; EC 2.7.13.3]
- MY533_05140: lantibiotic immunity ABC transporter MutG family permease subunit [K20492]
- MY533_20190: low molecular weight phosphotyrosine protein phosphatase [K25307; EC 3.1.3.48]
